Cardiolipin Biosynthesis CL(15:0/i-19:0/i-19:0/20:0) (SMP0205490)

Organism: Homo sapiens
Category: Metabolite Pathway / Metabolic

Description:
Cardiolipin (CL) is an important component of the inner mitochondrial membrane where it constitutes about 20% of the total lipid composition. It is essential for the optimal function of numerous enzymes that are involved in mitochondrial energy metabolism (Wikipedia). Cardiolipin biosynthesis occurs mainly in the mitochondria, but there also exists an alternative synthesis route for CDP-diacylglycerol that takes place in the endoplasmic reticulum. This second route may supplement this pathway. All membrane-localized enzymes are coloured dark green in the image. First, dihydroxyacetone phosphate (or glycerone phosphate) from glycolysis is used by the cytosolic enzyme glycerol-3-phosphate dehydrogenase [NAD(+)] to synthesize sn-glycerol 3-phosphate. Second, the mitochondrial outer membrane enzyme glycerol-3-phosphate acyltransferase esterifies an acyl-group to the sn-1 position of sn-glycerol 3-phosphate to form 1-acyl-sn-glycerol 3-phosphate (lysophosphatidic acid or LPA). Third, the enzyme 1-acyl-sn-glycerol-3-phosphate acyltransferase converts LPA into phosphatidic acid (PA or 1,2-diacyl-sn-glycerol 3-phosphate) by esterifying an acyl-group to the sn-2 position of the glycerol backbone. PA is then transferred to the inner mitochondrial membrane to continue cardiolipin synthesis. Fourth, magnesium-dependent phosphatidate cytidylyltransferase catalyzes the conversion of PA into CDP-diacylglycerol. Fifth, CDP-diacylglycerol--glycerol-3-phosphate 3-phosphatidyltransferase synthesizes phosphatidylglycerophosphate (PGP). Sixth, phosphatidylglycerophosphatase and protein-tyrosine phosphatase dephosphorylates PGP to form phosphatidylglycerol (PG). Last, cardiolipin synthase catalyzes the synthesis of cardiolipin by transferring a phosphatidyl group from a second CDP-diacylglycerol to PG. It requires a divalent metal cation cofactor.

References:
PMID 16678169, PMID 21173190, PMID 22409430, PMID 18238778, PMID 16460752, PMID 24549054, PMID 7772607, PMID 14702039, PMID 17974005